Pentose phosphate pathway in Comamonas kerstersii
Subsystem of 225992.5 (emmamglass/ProbioticsAndWomensHealth), a genome-scale metabolic model of Comamonas kerstersii. It holds 16 reactions and 19 genes.
The model file names no subsystems; reactions are grouped by the subsystem or pathway that their identifiers have in BiGG, VMH, KEGG or MetaCyc, so a group may be only a fragment of its pathway.
Identifiers like cke:B5M06_05635 are KEGG genes, often of other species, which seem to stand in for this genome's matching genes.

1. D-glucose:ubiquinone oxidoreductase, EC 1.1.5.2
   ALPHA-D-GLUCOSE + Q ⇌ Gluconolactone + QH2  (cytosol)
   Genes: cke:B5M06_05635 or hma:pNG7073

2. ATP:(R)-glycerate 2-phosphotransferase, EC 2.7.1.-, 2.7.1.165, 2.7.1.31
   ATP + Glycerate ⇌ 2-Phospho-D-glycerate + ADP + H+  (cytosol)
   Genes: tni:TVNIR_3182 or cke:B5M06_14025

3. ATP:2-dehydro-3-deoxy-D-gluconate 6-phosphotransferase, EC 2.7.1.45
   ATP + 2-keto-3-deoxygluconate ⇌ 2-Dehydro-3-deoxy-D-galactonate 6-phosphate + ADP + H+  (cytosol)
   Genes: llp:GH975_03455

4. Phosphoglucomutase, EC 5.4.2.2, 5.4.2.7
   Ribose 1-phosphate ⇌ alpha-D-Ribose 5-phosphate  (cytosol)
   Genes: salx:SALLE_v1c03860

5. Transketolase, EC 2.2.1.1
   D-Xylulose5-phosphate + alpha-D-Ribose 5-phosphate ⇌ Sedoheptulose7-phosphate + Glyceraldehyde3-phosphate  (cytosol)
   Genes: cke:B5M06_06045 or apv:Apar_0129

6. D-Fructose 6-phosphate:D-glyceraldehyde-3-phosphate glycolaldehyde transferase, EC 2.2.1.1
   D-Xylulose5-phosphate + D-Erythrose4-phosphate ⇌ Glyceraldehyde3-phosphate + 6-O-phosphonato-beta-D-fructofuranose  (cytosol)
   Genes: cke:B5M06_06045 or apv:Apar_0129

7. Transaldolase, EC 2.2.1.2
   Glyceraldehyde3-phosphate + Sedoheptulose7-phosphate ⇌ D-fructose-6-phosphate + D-Erythrose4-phosphate  (cytosol)
   Genes: cke:B5M06_03815

8. D-Arabino-Hex-3-Ulose-6-Phosphate Isomerase, EC 5.3.1.27
   D-arabino-6-Phospho-hex-3-ulose ⇌ 6-O-phosphonato-beta-D-fructofuranose  (cytosol)
   Genes: amq:AMETH_4517

9. Ribokinase, EC 2.7.1.15
   D-Ribose + ATP ⇌ ADP + H+ + ribose-5-phosphate  (cytosol)
   Genes: cke:B5M06_06665 or vga:BSQ33_03655

10. 5-phosphoribose pyrophosphorylase, EC 2.7.6.1
   ATP + ribose-5-phosphate ⇌ AMP + H+ + PRPP  (cytosol)
   Genes: cke:B5M06_02955

11. 5-phosphoribose isomerase, EC 5.3.1.6
   ribose-5-phosphate ⇌ D-Ribulose5-phosphate  (cytosol)
   Genes: cke:B5M06_15785 or pcay:FRD00_24375

12. Phosphogluconate Dehydrogenase (Decarboxylating), EC 1.1.1.351, 1.1.1.44
   6-Phospho-D-gluconate + NADP ⇌ NADPH + CO2 + D-Ribulose5-phosphate  (cytosol)
   Genes: snu:SPNA45_01674

13. Erythrose-4-Phosphate Epimerase, EC 5.1.3.1
   D-Ribulose5-phosphate ⇌ D-Xylulose5-phosphate  (cytosol)
   Genes: cke:B5M06_06800

14. Deoxyribokinase, EC 2.7.1.15
   deoxyribose-5-phosphate + ADP + H+ ⇌ Thyminose + ATP  (cytosol)
   Genes: cke:B5M06_06665 or vga:BSQ33_03655

15. Gluconokinase, EC 2.7.1.12
   GLCN + ATP ⇌ ADP + H+ + 6-Phospho-D-gluconate  (cytosol)
   Genes: pstu:UIB01_10980

16. D-Gluconate:Nadp+ 2-Oxidoreductase, EC 1.1.1.215
   NADP + GLCN ⇌ 2-Dehydro-D-gluconate + NADPH + H+  (cytosol)
   Genes: cke:B5M06_11830